De Novo Triacylglycerol Biosynthesis TG(16:1(9Z)/22:0/22:5(7Z,10Z,13Z,16Z,19Z)) (SMP0021279, PW022154)

Organism: Homo sapiens
Category: Metabolic

Summary
A triglyceride (TG, triacylglycerol, TAG, or triacylglyceride) is an ester derived from glycerol and three fatty acids. Triglycerides are the main constituents of body fat in humans and other animals, as well as vegetable fat. They are also present in the blood to enable the bidirectional transference of adipose fat and blood glucose from the liver, and are a major component of human skin oils. (Wikipedia) De novo biosynthesis of triglycerides is also known as the phosphatidic acid pathway, and it is mainly associated with the liver and adipose tissue. All membrane-localized enzymes are coloured dark green in the image. First, dihydroxyacetone phosphate (or glycerone phosphate) from glycolysis is used by the cytosolic enzyme glycerol-3-phosphate dehydrogenase [NAD(+)] to synthesize sn-glycerol 3-phosphate. Second, the mitochondrial outer membrane enzyme glycerol-3-phosphate acyltransferase esterifies an acyl-group to the sn-1 position of sn-glycerol 3-phosphate to form 1-acyl-sn-glycerol 3-phosphate (lysophosphatidic acid or LPA). The next three steps are localized to the endoplasmic reticulum membrane. The enzyme 1-acyl-sn-glycerol-3-phosphate acyltransferase converts LPA into phosphatidic acid (1,2-diacyl-sn-glycerol 3-phosphate) by esterifying an acyl-group to the sn-2 position of the glycerol backbone. Next, magnesium-dependent phosphatidate phosphatase catalyzes the conversion of phosphatidic acid into diacylglycerol. Last, the enzyme diacylglycerol O-acyltransferase synthesizes triacylglycerol from diacylglycerol and a fatty acyl-CoA.

Reactions
1. NADH + Dihydroxyacetone phosphate + Hydrogen Ion => NAD + Glycerol 3-phosphate; catalyst: Glycerol-3-phosphate dehydrogenase [NAD(+)], cytoplasmic (GPD1)
2. Palmitoleyl-CoA + Glycerol 3-phosphate => Coenzyme A + LPA(16:1(9Z)/0:0); catalyst: Glycerol-3-phosphate acyltransferase 1, mitochondrial (GPAM)
3. LPA(16:1(9Z)/0:0) + Docosanoyl-CoA => Coenzyme A + PA(16:1(9Z)/22:0); catalyst: 1-acyl-sn-glycerol-3-phosphate acyltransferase alpha (AGPAT1)
4. Water + PA(16:1(9Z)/22:0) => DG(16:1(9Z)/22:0/0:0) + Phosphate; catalyst: Phosphatidate phosphatase LPIN1 (LPIN1)
5. Clupanodonoyl-CoA + DG(16:1(9Z)/22:0/0:0) => Coenzyme A + TG(16:1(9Z)/22:0/22:5(7Z,10Z,13Z,16Z,19Z)); catalyst: Diacylglycerol O-acyltransferase 1 (DGAT1)

Linked pathways
Glycolysis via Dihydroxyacetone phosphate

Proteins
Glycerol-3-phosphate acyltransferase 1, mitochondrial (GPAM, Q9HCL2); Glycerol-3-phosphate dehydrogenase [NAD(+)], cytoplasmic (GPD1, P21695); 1-acyl-sn-glycerol-3-phosphate acyltransferase alpha (AGPAT1, Q99943); Diacylglycerol O-acyltransferase 1 (DGAT1, O75907); Phosphatidate phosphatase LPIN1 (LPIN1, Q14693)

Metabolites
Clupanodonoyl-CoA; Coenzyme A; DG(16:1(9Z)/22:0/0:0); Dihydroxyacetone phosphate; Docosanoyl-CoA; Glycerol 3-phosphate; Hydrogen Ion; LPA(16:1(9Z)/0:0); NAD; NADH; PA(16:1(9Z)/22:0); Palmitoleyl-CoA; Phosphate; TG(16:1(9Z)/22:0/22:5(7Z,10Z,13Z,16Z,19Z)); Water

References
PMID 18238778, PMID 21873652, PMID 16214399, PMID 8944226, PMID 24549054, PMID 7772607, PMID 14702039, PMID 17974005